One subsystem of Pseudomonas_aeruginosa_T63266_SEED_model (liaochen1988/Source_code_for_Pseudomonas_Metabolomics_Paper), a genome-scale metabolic model of Pseudomonas aeruginosa: 105 reactions and 136 genes.
The model file names no subsystems; reactions are grouped by the subsystem or pathway that their identifiers have in BiGG, VMH, KEGG or MetaCyc, so a group may be only a fragment of its pathway.

reaction | equation | compartment | EC | gene rule | PMID
Transport of dicarboxylates extracellular | H+ [extracellular_0] + Fumarate [extracellular_0] ⇌ H+ [cytosol_0] + Fumarate [cytosol_0] | several | 2.A.56.-.- | (fig|287.6635.peg.5706 or fig|287.6635.peg.4570) or fig|287.6635.peg.127 | -
Urea transport via facilitate diffusion | Urea [extracellular_0] ⇌ Urea [cytosol_0] | several | - | fig|287.6635.peg.3780 or fig|287.6635.peg.1633 | -
hydrogenase (ubiquinone-8: 2 protons) | 2 H+ [cytosol_0] + H2 [cytosol_0] + Ubiquinone-8 [cytosol_0] → 2 H+ [extracellular_0] + Ubiquinol-8 [cytosol_0] | several | 1.18.99.1 | unknown genes and fig|287.6635.peg.1064 and unknown gene | -
Transport of succinate extracellular | Succinate [extracellular_0] + H+ [extracellular_0] ⇌ Succinate [cytosol_0] + H+ [cytosol_0] | several | 2.A.56.-.- | (fig|287.6635.peg.4570 or fig|287.6635.peg.5706) or fig|287.6635.peg.127 | -
L-methionine R-oxide transport via ABC system | H2O [cytosol_0] + ATP [cytosol_0] + L-methionine R-oxide [extracellular_0] → ADP [cytosol_0] + Phosphate [cytosol_0] + H+ [cytosol_0] + L-methionine R-oxide [cytosol_0] | several | - | (fig|287.6635.peg.6056 or fig|287.6635.peg.2837) and (fig|287.6635.peg.1062 or fig|287.6635.peg.6057 or fig|287.6635.peg.2839) and unknown gene | -
Lead (Pb+2) ABC transporter | H2O [cytosol_0] + ATP [cytosol_0] + Pb [cytosol_0] → ADP [cytosol_0] + Phosphate [cytosol_0] + H+ [cytosol_0] + Pb [extracellular_0] | several | - | fig|287.6635.peg.1317 or fig|287.6635.peg.1074 | -
glycine transport in/out via proton symport | Glycine [extracellular_0] + H+ [extracellular_0] ⇌ Glycine [cytosol_0] + H+ [cytosol_0] | several | 2.A.3.1.- | fig|287.6635.peg.229 | -
phosphate ABC transporter permease protein | PPi [cytosol_0] + H+ [cytosol_0] → PPi [extracellular_0] + H+ [extracellular_0] | several | - | fig|287.6635.peg.5748 or (fig|287.6635.peg.4794 or fig|287.6635.peg.482 or fig|287.6635.peg.483) | -
salicin transport via PEP:Pyr PTS | Phosphoenolpyruvate [cytosol_0] + Salicin [extracellular_0] ⇌ Pyruvate [cytosol_0] + Salicin-6P [cytosol_0] | several | - | unknown gene and (fig|287.6635.peg.1244 or fig|287.6635.peg.1448) and unknown genes | -
D-glucosamine transport via PEP:Pyr PTS | Phosphoenolpyruvate [cytosol_0] + GLUM [extracellular_0] ⇌ Pyruvate [cytosol_0] + D-Glucosamine phosphate [cytosol_0] | several | - | unknown gene and (fig|287.6635.peg.1448 or fig|287.6635.peg.1244) | -
D-fructose transport via PEP:Pyr PTS | Phosphoenolpyruvate [cytosol_0] + D-Fructose [extracellular_0] ⇌ Pyruvate [cytosol_0] + D-fructose-1-phosphate [cytosol_0] | several | - | fig|287.6635.peg.1450 and fig|287.6635.peg.1448 and (fig|287.6635.peg.1244 or fig|287.6635.peg.1448) and fig|287.6635.peg.1450 and unknown gene | -
mannitol transport via PEP:Pyr PTS | Phosphoenolpyruvate [cytosol_0] + D-Mannitol [extracellular_0] ⇌ Pyruvate [cytosol_0] + D-mannitol-1-phosphate [cytosol_0] | several | - | unknown genes and (fig|287.6635.peg.1244 or fig|287.6635.peg.1448) and unknown gene | -
maltose transport via PEP:Pyr PTS | Phosphoenolpyruvate [cytosol_0] + Maltose [extracellular_0] ⇌ Pyruvate [cytosol_0] + maltose-6-phosphate [cytosol_0] | several | - | unknown genes and (fig|287.6635.peg.1448 or fig|287.6635.peg.1244) | -
sucrose transport via PEP:Pyr PTS | Phosphoenolpyruvate [cytosol_0] + Sucrose [extracellular_0] ⇌ Pyruvate [cytosol_0] + 6-Phosphosucrose [cytosol_0] | several | - | unknown genes and (fig|287.6635.peg.1448 or fig|287.6635.peg.1244) and unknown gene | -
Galactitol transport via PEP:Pyr PTS | Phosphoenolpyruvate [cytosol_0] + Dulcose [extracellular_0] ⇌ Pyruvate [cytosol_0] + Galactitol 1-phosphate [cytosol_0] | several | - | unknown genes and (fig|287.6635.peg.1244 or fig|287.6635.peg.1448) | -
N-Acetyl-D-glucosamine transport via PEP:Pyr PTS | Phosphoenolpyruvate [cytosol_0] + N-Acetyl-D-glucosamine [extracellular_0] ⇌ Pyruvate [cytosol_0] + N-Acetyl-D-glucosamine 6-phosphate [cytosol_0] | several | - | unknown gene and fig|287.6635.peg.1243 and fig|287.6635.peg.1243 and (fig|287.6635.peg.1244 or fig|287.6635.peg.1448) | -
arbutin transport via PEP:Pyr PTS | Phosphoenolpyruvate [cytosol_0] + Ursin [extracellular_0] ⇌ Pyruvate [cytosol_0] + Arbutin-6P [cytosol_0] | several | - | unknown gene and (fig|287.6635.peg.1244 or fig|287.6635.peg.1448) and unknown genes | -
D-sorbitol transport via PEP:Pyr PTS | Phosphoenolpyruvate [cytosol_0] + Sorbitol [extracellular_0] ⇌ Pyruvate [cytosol_0] + Sorbitol 6-phosphate [cytosol_0] | several | - | (fig|287.6635.peg.1448 or fig|287.6635.peg.1244) and unknown genes | -
D-mannose transport via PEP:Pyr PTS | Phosphoenolpyruvate [cytosol_0] + D-Mannose [extracellular_0] ⇌ Pyruvate [cytosol_0] + D-mannose-6-phosphate [cytosol_0] | several | - | unknown gene and (fig|287.6635.peg.1448 or fig|287.6635.peg.1244) and unknown genes | -
D glucose transport via PEP Pyr PTS | D-Glucose [extracellular_0] + Phosphoenolpyruvate [cytosol_0] ⇌ Pyruvate [cytosol_0] + D-glucose-6-phosphate [cytosol_0] | several | - | (fig|287.6635.peg.1244 or fig|287.6635.peg.1448) and unknown genes | -
trehalose transport via PEP:Pyr PTS | Phosphoenolpyruvate [cytosol_0] + TRHL [extracellular_0] ⇌ Pyruvate [cytosol_0] + Trehalose 6-phosphate [cytosol_0] | several | - | (fig|287.6635.peg.1448 or fig|287.6635.peg.1244) and unknown genes | -
Cadmium translocating P type ATPase | H2O [cytosol_0] + ATP [cytosol_0] + Cd2+ [cytosol_0] → ADP [cytosol_0] + Phosphate [cytosol_0] + H+ [cytosol_0] + Cd2+ [extracellular_0] | several | 3.6.3.3, 3.6.3.46, 3.A.3.-.- | fig|287.6635.peg.1074 or fig|287.6635.peg.1317 | -
Cob(1)alamin transport via ABC system | H2O [cytosol_0] + ATP [cytosol_0] + Cbl [extracellular_0] → ADP [cytosol_0] + Phosphate [cytosol_0] + H+ [cytosol_0] + Cbl [cytosol_0] | several | 3.6.3.33 | (fig|287.6635.peg.3993 or fig|287.6635.peg.465) and unknown genes | -
H2Ot5 | H2O [cytosol_0] → H2O [extracellular_0] | several | - | unknown gene | -
Naglutamate symport | L-Glutamate [extracellular_0] + Na+ [extracellular_0] ⇌ L-Glutamate [cytosol_0] + Na+ [cytosol_0] | several | - | fig|287.6635.peg.1837 | -
Glucose dehydrogenase (ubiquinone-8 as acceptor) | H2O [cytosol_0] + D-Glucose [cytosol_0] + Ubiquinone-8 [extracellular_0] → H+ [cytosol_0] + GLCN [cytosol_0] + Ubiquinol-8 [extracellular_0] | several | - | fig|287.6635.peg.4165 or fig|287.6635.peg.2900 | -
glycerol-3-phosphate transport in via proton symport | H+ [extracellular_0] + Glycerol-3-phosphate [extracellular_0] ⇌ H+ [cytosol_0] + Glycerol-3-phosphate [cytosol_0] | several | - | fig|287.6635.peg.3704 or fig|287.6635.peg.5777 | -
NAD(P) transhydrogenase | NADH [cytosol_0] + NADP [cytosol_0] + 2 H+ [extracellular_0] ⇌ NAD [cytosol_0] + NADPH [cytosol_0] + 2 H+ [cytosol_0] | several | 1.6.1.1 | (unknown gene and fig|287.6635.peg.208) or fig|287.6635.peg.2020 | -
transport of (r)-3-hydroxybutanoate [extraorganism-cytosol](passive) | (R)-3-Hydroxybutanoate [extracellular_0] ⇌ (R)-3-Hydroxybutanoate [cytosol_0] | several | - | fig|287.6635.peg.3235 | -
Ammonia transport via diffusion | NH3 [extracellular_0] ⇌ NH3 [cytosol_0] | several | - | fig|287.6635.peg.5833 or fig|287.6635.peg.1970 | -
arginine/ornithine antiporter | L-Arginine [extracellular_0] + Ornithine [cytosol_0] ⇌ L-Arginine [cytosol_0] + Ornithine [extracellular_0] | several | - | fig|287.6635.peg.5710 | -
ARGt2 | L-Arginine [extracellular_0] + H+ [extracellular_0] ⇌ L-Arginine [cytosol_0] + H+ [cytosol_0] | several | - | fig|287.6635.peg.5508 | -
hexanesulfonate transport via ABC system | H2O [cytosol_0] + ATP [cytosol_0] + hexanesulfonate [extracellular_0] → ADP [cytosol_0] + Phosphate [cytosol_0] + H+ [cytosol_0] + hexanesulfonate [cytosol_0] | several | - | (fig|287.6635.peg.2568 or fig|287.6635.peg.2571 or fig|287.6635.peg.195 or fig|287.6635.peg.2572) and (fig|287.6635.peg.194 or fig|287.6635.peg.1543) and unknown gene | -
transport of malonate [extraorganism-cytosol](secondary symport) | Malonate [extracellular_0] + Na+ [extracellular_0] ⇌ Malonate [cytosol_0] + Na+ [cytosol_0] | several | - | fig|287.6635.peg.223 and fig|287.6635.peg.222 | -
NMN permease | Nicotinamide ribonucleotide [extracellular_0] ⇌ Nicotinamide ribonucleotide [cytosol_0] | several | - | fig|287.6635.peg.3286 | -
Proline specific permease | H+ [extracellular_0] + GABA [extracellular_0] ⇌ H+ [cytosol_0] + GABA [cytosol_0] | several | - | fig|287.6635.peg.137 | -
nonpolar amino acid transporting ATPase | H2O [cytosol_0] + ATP [cytosol_0] + L-Methionine [extracellular_0] → ADP [cytosol_0] + Phosphate [cytosol_0] + L-Methionine [cytosol_0] + H+ [cytosol_0] | several | 3.6.3.22 | (fig|287.6635.peg.2839 or fig|287.6635.peg.6057 or fig|287.6635.peg.1062) and (fig|287.6635.peg.2837 or fig|287.6635.peg.6056) and unknown gene | -
cytochrome oxidase bo3 (ubiquinol-8: 2.5 protons) | 0.5 O2 [cytosol_0] + 2.5 H+ [cytosol_0] + Ubiquinol-8 [cytosol_0] → H2O [cytosol_0] + 2.5 H+ [extracellular_0] + Ubiquinone-8 [cytosol_0] | several | - | fig|287.6635.peg.3945 or fig|287.6635.peg.3943 or fig|287.6635.peg.3942 or fig|287.6635.peg.3944 or (fig|287.6635.peg.1064 and fig|287.6635.peg.1065) or (unknown gene and fig|287.6635.peg.3689 and unknown genes and fig|287.6635.peg.4938 and unknown genes | -
zinc transport via ABC system | H2O [cytosol_0] + ATP [cytosol_0] + Zn2+ [extracellular_0] → ADP [cytosol_0] + Phosphate [cytosol_0] + Zn2+ [cytosol_0] + H+ [cytosol_0] | several | 3.A.1.15.-, 7.2.2.s | unknown genes and fig|287.6635.peg.6052 | -
Hexadecanoate transport via proton symport | H+ [extracellular_0] + Palmitate [extracellular_0] ⇌ H+ [cytosol_0] + Palmitate [cytosol_0] | several | - | fig|287.6635.peg.3499 or fig|287.6635.peg.3976 or fig|287.6635.peg.5078 | -
ATP phosphohydrolase polar amino acid importing | H2O [cytosol_0] + ATP [cytosol_0] + L-Histidine [extracellular_0] → ADP [cytosol_0] + Phosphate [cytosol_0] + H+ [cytosol_0] + L-Histidine [cytosol_0] | several | 3.6.3.21 | fig|287.6635.peg.2095 or fig|287.6635.peg.2093 or fig|287.6635.peg.2094 | -
ethanesulfonate transport via ABC system | H2O [cytosol_0] + ATP [cytosol_0] + ethanesulfonate [extracellular_0] → ADP [cytosol_0] + Phosphate [cytosol_0] + H+ [cytosol_0] + ethanesulfonate [cytosol_0] | several | - | (fig|287.6635.peg.2572 or fig|287.6635.peg.2571 or fig|287.6635.peg.2568 or fig|287.6635.peg.195) and (fig|287.6635.peg.194 or fig|287.6635.peg.1543) and unknown gene | -
ATP phosphohydrolase taurine importing | H2O [cytosol_0] + ATP [cytosol_0] + Taurine [extracellular_0] → ADP [cytosol_0] + Phosphate [cytosol_0] + H+ [cytosol_0] + Taurine [cytosol_0] | several | 3.6.3.36, 3.A.1.17.- | unknown gene and (fig|287.6635.peg.194 or fig|287.6635.peg.1543) and (fig|287.6635.peg.2572 or fig|287.6635.peg.195 or fig|287.6635.peg.2568 or fig|287.6635.peg.2571) | -
D serine transport via proton symport | H+ [extracellular_0] + D-Serine [extracellular_0] ⇌ H+ [cytosol_0] + D-Serine [cytosol_0] | several | 2.A.3.1.- | fig|287.6635.peg.229 | -
spermidine transport via ABC system | H2O [cytosol_0] + ATP [cytosol_0] + Spermidine [extracellular_0] → ADP [cytosol_0] + Phosphate [cytosol_0] + H+ [cytosol_0] + Spermidine [cytosol_0] | several | 3.6.3.31 | fig|287.6635.peg.325 and fig|287.6635.peg.324 and unknown gene and fig|287.6635.peg.323 and unknown genes | -
SERt2 | L-Serine [extracellular_0] + H+ [extracellular_0] ⇌ L-Serine [cytosol_0] + H+ [cytosol_0] | several | 2.A.42.-.- | fig|287.6635.peg.229 | -
D methionine transport via ABC system | H2O [cytosol_0] + ATP [cytosol_0] + D-Methionine [extracellular_0] → ADP [cytosol_0] + Phosphate [cytosol_0] + H+ [cytosol_0] + D-Methionine [cytosol_0] | several | 7.4.2.j | unknown gene and (fig|287.6635.peg.6057 or fig|287.6635.peg.1062 or fig|287.6635.peg.2839) and (fig|287.6635.peg.2837 or fig|287.6635.peg.6056) | -
formate dehydrogenase (quinone-8: 2 protons) | Formate [cytosol_0] + 3 H+ [cytosol_0] + Ubiquinone-8 [cytosol_0] → CO2 [cytosol_0] + 2 H+ [extracellular_0] + Ubiquinol-8 [cytosol_0] | several | 1.2.2.1 | unknown genes and fig|287.6635.peg.5332 and unknown gene and fig|287.6635.peg.5331 and unknown gene and fig|287.6635.peg.5330 | -
L-alanine transport in via proton symport | L-Alanine [extracellular_0] + H+ [extracellular_0] ⇌ L-Alanine [cytosol_0] + H+ [cytosol_0] | several | - | fig|287.6635.peg.2940 | -
putrescine transport via ABC system | H2O [cytosol_0] + ATP [cytosol_0] + Putrescine [extracellular_0] → ADP [cytosol_0] + Phosphate [cytosol_0] + H+ [cytosol_0] + Putrescine [cytosol_0] | several | 3.6.3.31 | fig|287.6635.peg.324 and unknown gene and fig|287.6635.peg.323 and fig|287.6635.peg.325 and unknown genes | -
Xanthine ion-coupled transport | H+ [extracellular_0] + XAN [extracellular_0] ⇌ H+ [cytosol_0] + XAN [cytosol_0] | several | 2.A.40.-.- | fig|287.6635.peg.175 | -
NADH dehydrogenase (ubiquinone-8 & 3.5 protons) | NADH [cytosol_0] + 4.5 H+ [cytosol_0] + Ubiquinone-8 [cytosol_0] ⇌ NAD [cytosol_0] + 3.5 H+ [extracellular_0] + Ubiquinol-8 [cytosol_0] | several | 1.6.5.3 | fig|287.6635.peg.2417 and fig|287.6635.peg.2406 and fig|287.6635.peg.2408 and fig|287.6635.peg.2418 and fig|287.6635.peg.2416 and fig|287.6635.peg.2410 and fig|287.6635.peg.2411 and fig|287.6635.peg.2409 and fig|287.6635.peg.2407 and fig|287.6635.peg.2413 and (fig|287.6635.peg.3366 or fig|287.6635.peg.2419) and fig|287.6635.peg.2412 and (fig|287.6635.peg.2414 or fig|287.6635.peg.2415) and fig|287.6635.peg.2417 | -
allantoin transport in via proton symport | H+ [extracellular_0] + Allantoin [extracellular_0] ⇌ H+ [cytosol_0] + Allantoin [cytosol_0] | several | - | fig|287.6635.peg.476 or fig|287.6635.peg.3160 | -
D alanine transport via proton symport | H+ [extracellular_0] + D-Alanine [extracellular_0] ⇌ H+ [cytosol_0] + D-Alanine [cytosol_0] | several | 2.A.3.1.- | fig|287.6635.peg.229 or fig|287.6635.peg.2940 or (fig|287.6635.peg.229 and unknown gene) | -
cytosine transport in via proton symport | H+ [extracellular_0] + Cytosine [extracellular_0] ⇌ H+ [cytosol_0] + Cytosine [cytosol_0] | several | - | (unknown gene and fig|287.6635.peg.470) or (fig|287.6635.peg.3160 or fig|287.6635.peg.476) | -
K importing ATPase | H2O [cytosol_0] + ATP [cytosol_0] + K+ [extracellular_0] → ADP [cytosol_0] + Phosphate [cytosol_0] + H+ [cytosol_0] + K+ [cytosol_0] | several | 3.6.3.10, 3.6.3.12, 7.2.2.d | fig|287.6635.peg.3636 or fig|287.6635.peg.3637 or fig|287.6635.peg.3635 | -
Thiamine transporter | H+ [extracellular_0] + Thiamin [extracellular_0] ⇌ H+ [cytosol_0] + Thiamin [cytosol_0] | several | - | fig|287.6635.peg.3160 or fig|287.6635.peg.476 | -
L-lactate reversible transport via proton symport | H+ [extracellular_0] + L-Lactate [extracellular_0] ⇌ H+ [cytosol_0] + L-Lactate [cytosol_0] | several | - | fig|287.6635.peg.5289 | -
Isethionate transport via ABC system | H2O [cytosol_0] + ATP [cytosol_0] + Isethionate [extracellular_0] → ADP [cytosol_0] + Phosphate [cytosol_0] + H+ [cytosol_0] + Isethionate [cytosol_0] | several | - | (fig|287.6635.peg.1543 or fig|287.6635.peg.194) and (fig|287.6635.peg.195 or fig|287.6635.peg.2568 or fig|287.6635.peg.2571 or fig|287.6635.peg.2572) and unknown gene | -
butanesulfonate transport via ABC system | H2O [cytosol_0] + ATP [cytosol_0] + butanesulfonate [extracellular_0] → ADP [cytosol_0] + Phosphate [cytosol_0] + H+ [cytosol_0] + butanesulfonate [cytosol_0] | several | - | (fig|287.6635.peg.194 or fig|287.6635.peg.1543) and (fig|287.6635.peg.195 or fig|287.6635.peg.2571 or fig|287.6635.peg.2568 or fig|287.6635.peg.2572) and unknown gene | -
Inorganic phosphate transporter | Phosphate [cytosol_0] + H+ [cytosol_0] → Phosphate [extracellular_0] + H+ [extracellular_0] | several | 2.A.20.-.- | fig|287.6635.peg.5748 or (fig|287.6635.peg.483 or fig|287.6635.peg.4794 or fig|287.6635.peg.482) | -
L-tryptophan transport in via proton symport | L-Tryptophan [extracellular_0] + H+ [extracellular_0] ⇌ L-Tryptophan [cytosol_0] + H+ [cytosol_0] | several | 2.A.3.1.- | fig|287.6635.peg.5983 or (fig|287.6635.peg.4589 or fig|287.6635.peg.2011 or fig|287.6635.peg.2010) | -
sulfate transporting ATPase | H2O [cytosol_0] + ATP [cytosol_0] + Sulfate [extracellular_0] → ADP [cytosol_0] + Phosphate [cytosol_0] + Sulfate [cytosol_0] + H+ [cytosol_0] | several | 3.6.3.25 | fig|287.6635.peg.303 and fig|287.6635.peg.302 and fig|287.6635.peg.301 and fig|287.6635.peg.300 | -
sulfate transport in via proton symport | Sulfate [extracellular_0] + H+ [extracellular_0] ⇌ Sulfate [cytosol_0] + H+ [cytosol_0] | several | 2.A.53.-.- | fig|287.6635.peg.29 or fig|287.6635.peg.2603 | -
ATP phosphohydrolase ferric ion transporting | H2O [cytosol_0] + ATP [cytosol_0] + fe3 [extracellular_0] → ADP [cytosol_0] + Phosphate [cytosol_0] + H+ [cytosol_0] + fe3 [cytosol_0] | several | 3.6.3.30, 7.2.2.e | unknown gene | -
Proton sodium antiport | H+ [cytosol_0] + Na+ [extracellular_0] ⇌ H+ [extracellular_0] + Na+ [cytosol_0] | several | - | fig|287.6635.peg.1266 or fig|287.6635.peg.1347 or (unknown gene and fig|287.6635.peg.1347) | -
Nitrate reductase (Menaquinol-8) | 2 H+ [cytosol_0] + Nitrate [cytosol_0] + Menaquinol 8 [cytosol_0] ⇌ H2O [cytosol_0] + 2 H+ [extracellular_0] + Nitrite [cytosol_0] + Menaquinone 8 [cytosol_0] | several | - | fig|287.6635.peg.3481 or (fig|287.6635.peg.1122 and fig|287.6635.peg.1123 and fig|287.6635.peg.1124 and fig|287.6635.peg.1125) | -
Tetradecanoate transport via proton symport | H+ [extracellular_0] + Myristic acid [extracellular_0] ⇌ H+ [cytosol_0] + Myristic acid [cytosol_0] | several | - | fig|287.6635.peg.3976 or fig|287.6635.peg.3499 or fig|287.6635.peg.5078 | -
manganese transport in via proton symport | Mn2+ [extracellular_0] + H+ [extracellular_0] → Mn2+ [cytosol_0] + H+ [cytosol_0] | several | 2.A.55.-.- | fig|287.6635.peg.4649 or fig|287.6635.peg.4840 | -
cobalt transport in/out via permease (no H+) | Co2+ [cytosol_0] ⇌ Co2+ [extracellular_0] | several | - | fig|287.6635.peg.5812 or fig|287.6635.peg.3376 or fig|287.6635.peg.3489 | -
Nitrate reductase (Ubiquinol-8) | 2 H+ [cytosol_0] + Nitrate [cytosol_0] + Ubiquinol-8 [cytosol_0] → H2O [cytosol_0] + 2 H+ [extracellular_0] + Nitrite [cytosol_0] + Ubiquinone-8 [cytosol_0] | several | 1.7.99.4 | (fig|287.6635.peg.1122 and fig|287.6635.peg.1123 and fig|287.6635.peg.1125 and fig|287.6635.peg.1124) or (fig|287.6635.peg.4093 and fig|287.6635.peg.4092 and unknown genes | -
L-methionine S-oxide transport via ABC system | H2O [cytosol_0] + ATP [cytosol_0] + L-Methionine S-oxide [extracellular_0] → ADP [cytosol_0] + Phosphate [cytosol_0] + H+ [cytosol_0] + L-Methionine S-oxide [cytosol_0] | several | - | (fig|287.6635.peg.2839 or fig|287.6635.peg.1062 or fig|287.6635.peg.6057) and (fig|287.6635.peg.6056 or fig|287.6635.peg.2837) and unknown gene | -
Mercury (Hg+2) ABC transporter | H2O [cytosol_0] + ATP [cytosol_0] + Hg2+ [cytosol_0] → ADP [cytosol_0] + Phosphate [cytosol_0] + H+ [cytosol_0] + Hg2+ [extracellular_0] | several | - | fig|287.6635.peg.1317 or fig|287.6635.peg.1074 | -
ethanolamine transport in/out via proton symport | H+ [extracellular_0] + Aminoethanol [extracellular_0] ⇌ H+ [cytosol_0] + Aminoethanol [cytosol_0] | several | 2.A.3.5.- | fig|287.6635.peg.965 | -
cysteate transport via ABC system | H2O [cytosol_0] + ATP [cytosol_0] + L-Cysteate [extracellular_0] → ADP [cytosol_0] + Phosphate [cytosol_0] + H+ [cytosol_0] + L-Cysteate [cytosol_0] | several | - | (fig|287.6635.peg.1543 or fig|287.6635.peg.194) and (fig|287.6635.peg.2568 or fig|287.6635.peg.2571 or fig|287.6635.peg.195 or fig|287.6635.peg.2572) and unknown gene | -
phosphate transport inout via three Na symporter | Phosphate [extracellular_0] + 3 Na+ [extracellular_0] ⇌ Phosphate [cytosol_0] + 3 Na+ [cytosol_0] | several | 2.A.58.-.- | fig|287.6635.peg.6026 or fig|287.6635.peg.5343 | -
MOPS transport via ABC system | H2O [cytosol_0] + ATP [cytosol_0] + MOPS [extracellular_0] → ADP [cytosol_0] + Phosphate [cytosol_0] + H+ [cytosol_0] + MOPS [cytosol_0] | several | - | (fig|287.6635.peg.1543 or fig|287.6635.peg.194) and (fig|287.6635.peg.2571 or fig|287.6635.peg.2568 or fig|287.6635.peg.195 or fig|287.6635.peg.2572) and unknown gene | -
cytochrome oxidase bd (menaquinol-8: 2 protons) | 0.5 O2 [cytosol_0] + 2 H+ [cytosol_0] + Menaquinol 8 [cytosol_0] → H2O [cytosol_0] + 2 H+ [extracellular_0] + Menaquinone 8 [cytosol_0] | several | - | fig|287.6635.peg.3945 or fig|287.6635.peg.1064 or fig|287.6635.peg.4938 or fig|287.6635.peg.3943 or fig|287.6635.peg.1065 or fig|287.6635.peg.3689 or fig|287.6635.peg.3942 or fig|287.6635.peg.3944 | -
Hypoxanthine ion-coupled transport | H+ [extracellular_0] + HYXN [extracellular_0] ⇌ H+ [cytosol_0] + HYXN [cytosol_0] | several | - | fig|287.6635.peg.5236 or fig|287.6635.peg.3756 | -
sulfoacetate transport via ABC system | H2O [cytosol_0] + ATP [cytosol_0] + Sulfoacetate [extracellular_0] → ADP [cytosol_0] + Phosphate [cytosol_0] + H+ [cytosol_0] + Sulfoacetate [cytosol_0] | several | - | unknown gene and (fig|287.6635.peg.1543 or fig|287.6635.peg.194) and (fig|287.6635.peg.2568 or fig|287.6635.peg.2571 or fig|287.6635.peg.195 or fig|287.6635.peg.2572) | -
cytochrome-c oxidase (H+/e- = 2) | 0.5 O2 [cytosol_0] + 6 H+ [cytosol_0] + 2 Cytochrome c2+ [cytosol_0] ⇌ H2O [cytosol_0] + 4 H+ [extracellular_0] + 2 Cytochrome c3+ [cytosol_0] | several | 1.9.3.1 | fig|287.6635.peg.116 and fig|287.6635.peg.114 and fig|287.6635.peg.113 and unknown gene | -
thiosulfate transport via ABC system | H2O [cytosol_0] + ATP [cytosol_0] + H2S2O3 [extracellular_0] → ADP [cytosol_0] + Phosphate [cytosol_0] + H+ [cytosol_0] + H2S2O3 [cytosol_0] | several | 3.6.3.25, 7.3.2.d | fig|287.6635.peg.303 or fig|287.6635.peg.300 | -
TYRt6 | H+ [extracellular_0] + L-Tyrosine [extracellular_0] ⇌ H+ [cytosol_0] + L-Tyrosine [cytosol_0] | several | 2.A.3.1.- | fig|287.6635.peg.2010 or fig|287.6635.peg.4589 or fig|287.6635.peg.2011 | -
O2 transport via diffusion | O2 [extracellular_0] ⇌ O2 [cytosol_0] | several | - | unknown gene | -
choline transport via proton symport | H+ [extracellular_0] + Choline [extracellular_0] ⇌ H+ [cytosol_0] + Choline [cytosol_0] | several | - | fig|287.6635.peg.1060 or fig|287.6635.peg.5922 | -
methanesulfonate transport via ABC system | H2O [cytosol_0] + ATP [cytosol_0] + methanesulfonate [extracellular_0] → ADP [cytosol_0] + Phosphate [cytosol_0] + H+ [cytosol_0] + methanesulfonate [cytosol_0] | several | - | unknown gene and (fig|287.6635.peg.194 or fig|287.6635.peg.1543) and (fig|287.6635.peg.2572 or fig|287.6635.peg.195 or fig|287.6635.peg.2571 or fig|287.6635.peg.2568) | -
Uracil permease | H+ [extracellular_0] + Uracil [extracellular_0] ⇌ H+ [cytosol_0] + Uracil [cytosol_0] | several | 2.A.40.-.- | (fig|287.6635.peg.3160 or fig|287.6635.peg.476) or fig|287.6635.peg.5145 | -
Octadecanoate transport via proton symport | H+ [extracellular_0] + ocdca [extracellular_0] ⇌ H+ [cytosol_0] + ocdca [cytosol_0] | several | - | fig|287.6635.peg.5078 or fig|287.6635.peg.3976 or fig|287.6635.peg.3499 | -
Potassium uptake | K+ [extracellular_0] ⇌ K+ [cytosol_0] | several | 1.A.1.-.- | fig|287.6635.peg.3870 or fig|287.6635.peg.5657 | -
PHEt6 | L-Phenylalanine [extracellular_0] + H+ [extracellular_0] ⇌ L-Phenylalanine [cytosol_0] + H+ [cytosol_0] | several | 2.A.3.1.- | unknown gene and (fig|287.6635.peg.2010 or fig|287.6635.peg.2011 or fig|287.6635.peg.4589) | -
Maltose permease MAL31 | H+ [extracellular_0] + L-Malate [extracellular_0] ⇌ H+ [cytosol_0] + L-Malate [cytosol_0] | several | 2.A.56.-.- | fig|287.6635.peg.127 | -
CO2 transporter via diffusion | CO2 [extracellular_0] ⇌ CO2 [cytosol_0] | several | - | unknown gene | -
chlorideion transport out via diffusion | Cl- [extracellular_0] → Cl- [cytosol_0] | several | - | unknown gene | -
transport of 4-hydroxybenzyl alcohol [extraorganism-cytosol](passive) | 4-Hydroxy-benzylalcohol [cytosol_0] → 4-Hydroxy-benzylalcohol [extracellular_0] | several | - | unknown gene | -
calcium transport in/out via proton antiporter | H+ [cytosol_0] + Ca2+ [extracellular_0] → Ca2+ [cytosol_0] + H+ [extracellular_0] | several | 2.A.19.-.- | unknown gene | -
NaProline L symporter | L-Proline [extracellular_0] + Na+ [extracellular_0] ⇌ L-Proline [cytosol_0] + Na+ [cytosol_0] | several | - | fig|287.6635.peg.4677 | -
EX_pro_L_e | L-Proline [cytosol_0] ⇌ L-Proline [extracellular_0] | several | - | fig|287.6635.peg.5917 | -
L-proline transport in via proton symport | H+ [extracellular_0] + L-Proline [extracellular_0] ⇌ H+ [cytosol_0] + L-Proline [cytosol_0] | several | - | fig|287.6635.peg.5917 | -
Lysine/Cadaverine antiporter | L-Lysine [extracellular_0] + H+ [extracellular_0] + Cadaverine [cytosol_0] ⇌ L-Lysine [cytosol_0] + H+ [cytosol_0] + Cadaverine [extracellular_0] | several | - | fig|287.6635.peg.3438 | -
L-lysine reversible transport via proton symport | L-Lysine [extracellular_0] + H+ [extracellular_0] ⇌ L-Lysine [cytosol_0] + H+ [cytosol_0] | several | - | fig|287.6635.peg.5123 | -
L lysine transport out via proton antiport reversible | L-Lysine [cytosol_0] + H+ [extracellular_0] ⇌ L-Lysine [extracellular_0] + H+ [cytosol_0] | several | - | fig|287.6635.peg.1342 or fig|287.6635.peg.2103 or fig|287.6635.peg.833 or fig|287.6635.peg.2342 | -
Copper transport via ABC system | H2O [cytosol_0] + ATP [cytosol_0] + Cu2+ [extracellular_0] → ADP [cytosol_0] + Phosphate [cytosol_0] + Cu2+ [cytosol_0] + H+ [cytosol_0] | several | - | fig|287.6635.peg.1317 or fig|287.6635.peg.3726 or fig|287.6635.peg.1074 | -
Copper transporting ATPase | H2O [cytosol_0] + ATP [cytosol_0] + Cu2+ [cytosol_0] → ADP [cytosol_0] + Phosphate [cytosol_0] + Cu2+ [extracellular_0] + H+ [cytosol_0] | several | 3.6.3.-, 3.6.3.4, 3.A.3.-.- | fig|287.6635.peg.1317 or fig|287.6635.peg.3726 or fig|287.6635.peg.1074 | -
Mg2 importing ATPase | H2O [cytosol_0] + ATP [cytosol_0] + Mg [extracellular_0] → ADP [cytosol_0] + Phosphate [cytosol_0] + H+ [cytosol_0] + Mg [cytosol_0] | several | 3.6.3.2, 7.2.2.m | unknown gene | -
magnesium transport in/out via permease (no H+) | Mg [cytosol_0] ⇌ Mg [extracellular_0] | several | 1.A.35.-.- | fig|287.6635.peg.3489 or fig|287.6635.peg.3376 or fig|287.6635.peg.5812 | -

Subsystem: Transport